One subsystem of lane122s000602_bin.1.o (franciscozorrilla/soil_auxo), a genome-scale metabolic model of an organism or community that the file does not name: 6 reactions and 6 genes.
The model file names no subsystems; reactions are grouped by the subsystem or pathway that their identifiers have in BiGG, VMH, KEGG or MetaCyc, so a group may be only a fragment of its pathway.

1. Isocitrate lyase, EC 4.1.3.1
   Isocitrate → Glyoxylate + Succinate  (cytosol)
   Genes: k141_335270_flag_0_multi_6_2784_len_7529_1

2. Malic enzyme (NAD), EC 1.1.1.38, 1.1.1.39
   L-Malate + NAD+ → CO2 + NADH + Pyruvate  (cytosol)
   Genes: k141_441828_flag_1_multi_7_9974_len_27402_16

3. Inorganic diphosphatase, EC 3.6.1.1
   H2O + Diphosphate → H+ + 2 Phosphate  (cytosol)
   Genes: k141_498278_flag_1_multi_6_8871_len_31696_11 or k141_498278_flag_1_multi_6_8871_len_31696_15

4. Inorganic triphosphatase, EC 3.6.1.25
   H2O + Inorganic triphosphate → H+ + Phosphate + Diphosphate  (cytosol)
   Genes: k141_498278_flag_1_multi_6_8871_len_31696_15

5. Phosphoenolpyruvate carboxylase, EC 4.1.1.31
   CO2 + H2O + Phosphoenolpyruvate → H+ + Oxaloacetate + Phosphate  (cytosol)
   Genes: k141_11518_flag_1_multi_4_8084_len_6263_1

6. Phosphoenolpyruvate carboxykinase, EC 4.1.1.49
   ATP + Oxaloacetate → ADP + CO2 + Phosphoenolpyruvate  (cytosol)
   Genes: k141_439568_flag_0_multi_6_8621_len_5507_2

Genes: k141_335270_flag_0_multi_6_2784_len_7529_1, k141_441828_flag_1_multi_7_9974_len_27402_16, k141_498278_flag_1_multi_6_8871_len_31696_11, k141_498278_flag_1_multi_6_8871_len_31696_15, k141_11518_flag_1_multi_4_8084_len_6263_1, k141_439568_flag_0_multi_6_8621_len_5507_2

Subsystem: Anaplerotic Reactions